One subsystem of MG1655_limonene (neilswainston/subliminal), a genome-scale metabolic model of Escherichia coli str. K-12 substr. MG1655: 130 reactions and 66 genes.
The model file names no subsystems; reactions are grouped by the subsystem or pathway that their identifiers have in BiGG, VMH, KEGG or MetaCyc, so a group may be only a fragment of its pathway.

1. 2',3'-cyclic-nucleotide phosphodiesterase (UMP) (periplasm), EC 3.1.4.16
   2',3'-Cyclic UMP + H2O => 3'-UMP + H+  (periplasm)
   Genes: cpdB [b4213]

2. 3'-nucleotidase (UMP) (periplasm), EC 3.1.3.6
   3'-UMP + H2O => Phosphate + Uridine  (periplasm)
   Genes: cpdB [b4213]

3. 2',3'-cyclic-nucleotide phosphodiesterase (CMP) (periplasm), EC 3.1.4.16
   2',3'-Cyclic CMP + H2O => 3'-cmp + H+  (periplasm)
   Genes: cpdB [b4213]

4. 3'-nucleotidase (CMP) (periplasm), EC 3.1.3.6
   3'-cmp + H2O => Cytidine + Phosphate  (periplasm)
   Genes: cpdB [b4213]

5. 2',3'-cyclic-nucleotide phosphodiesterase (AMP) (periplasm), EC 3.1.4.16
   2',3'-Cyclic AMP + H2O => 3'-AMP + H+  (periplasm)
   Genes: cpdB [b4213]

6. 3'-nucleotidase (AMP) (periplasm), EC 3.1.3.6
   3'-AMP + H2O => Adenosine + Phosphate  (periplasm)
   Genes: cpdB [b4213]

7. 2',3'-cyclic-nucleotide phosphodiesterase (GMP) (periplasm), EC 3.1.4.16
   2',3'-Cyclic GMP + H2O => 3'-GMP + H+  (periplasm)
   Genes: cpdB [b4213]

8. 3'-nucleotidase (GMP) (periplasm), EC 3.1.3.6
   3'-GMP + H2O => Guanosine + Phosphate  (periplasm)
   Genes: cpdB [b4213]

9. Adenylate kinase, EC 2.7.4.3
   AMP + ATP <=> 2 ADP  (cytosol)
   Genes: adk [b0474]

10. Adentylate kinase (GTP), EC 2.7.4.10, 2.7.4.4
   AMP + GTP <=> ADP + GDP  (cytosol)
   Genes: adk [b0474]

11. Adenylate cyclase, EC 4.6.1.1
   ATP => CAMP + Diphosphate  (cytosol)
   Genes: cyaA [b3806]

12. 3',5'-cyclic-nucleotide phosphodiesterase, EC 3.1.4.17, 3.1.4.53
   CAMP + H2O => AMP + H+  (cytosol)
   Genes: dosP [b1489]

13. ADPribose diphosphatase, EC 3.6.1.13
   ADPribose + H2O => AMP + 2 H+ + Alpha-D-Ribose 5-phosphate  (cytosol)
   Genes: nudE [b3397]

14. AMP nucleosidase, EC 3.2.2.4
   AMP + H2O => Adenine + Alpha-D-Ribose 5-phosphate  (cytosol)
   Genes: amn [b1982]

15. Adenine deaminase, EC 3.5.4.2
   Adenine + H2O + H+ => Hypoxanthine + Ammonium  (cytosol)
   Genes: adeD [b3665]

16. Hypoxanthine dehydrogenase, EC 1.17.1.4
   H2O + Hypoxanthine + NAD+ => H+ + NADH + Xanthine  (cytosol)
   Genes: xdhC [b2868] and xdhB [b2867] and xdhA [b2866]

17. Purine-nucleoside phosphorylase (Xanthosine), EC 2.4.2.-, 2.4.2.1
   Phosphate + Xanthosine <=> Alpha-D-Ribose 1-phosphate + Xanthine  (cytosol)
   Genes: xapA [b2407]

18. Purine-nucleoside phosphorylase (Adenosine), EC 2.4.2.1
   Adenosine + Phosphate <=> Adenine + Alpha-D-Ribose 1-phosphate  (cytosol)
   Genes: deoD [b4384]

19. Adenine phosphoribosyltransferase, EC 2.4.2.7, 2.4.2.8
   Adenine + 5-Phospho-alpha-D-ribose 1-diphosphate => AMP + Diphosphate  (cytosol)
   Genes: apt [b0469]

20. Purine-nucleoside phosphorylase (Deoxyadenosine), EC 2.4.2.1
   Deoxyadenosine + Phosphate <=> 2-Deoxy-D-ribose 1-phosphate + Adenine  (cytosol)
   Genes: deoD [b4384]

21. Deoxyuridine phosphorylase, EC 2.4.2.1, 2.4.2.2, 2.4.2.3
   Deoxyuridine + Phosphate <=> 2-Deoxy-D-ribose 1-phosphate + Uracil  (cytosol)
   Genes: deoA [b4382] or deoD [b4384]

22. Purine-nucleoside phosphorylase (Deoxyguanosine), EC 2.4.2.1, 2.4.2.4
   Deoxyguanosine + Phosphate <=> 2-Deoxy-D-ribose 1-phosphate + Guanine  (cytosol)
   Genes: xapA [b2407] or deoD [b4384]

23. Purine-nucleoside phosphorylase (Deoxyinosine), EC 2.4.2.1, 2.4.2.4
   Deoxyinosine + Phosphate <=> 2-Deoxy-D-ribose 1-phosphate + Hypoxanthine  (cytosol)
   Genes: deoD [b4384] or xapA [b2407]

24. Thymidine phosphorylase, EC 2.4.2.2, 2.4.2.4
   Phosphate + Thymidine <=> 2-Deoxy-D-ribose 1-phosphate + Thymine  (cytosol)
   Genes: deoA [b4382]

25. Hypoxanthine phosphoribosyltransferase (Hypoxanthine), EC 2.4.2.8
   Hypoxanthine + 5-Phospho-alpha-D-ribose 1-diphosphate => IMP + Diphosphate  (cytosol)
   Genes: gpt [b0238] or hpt [b0125]

26. 5'-nucleotidase (IMP), EC 3.1.3.5, 3.1.3.99
   H2O + IMP => Inosine + Phosphate  (cytosol)
   Genes: umpG [b2744]

27. Inosine hydrolase, EC 3.2.2.1, 3.2.2.2, 3.2.2.8
   H2O + Inosine => Hypoxanthine + D-Ribose  (cytosol)
   Genes: rihC [b0030]

28. Purine-nucleoside phosphorylase (Inosine), EC 2.4.2.1, 2.4.2.15
   Inosine + Phosphate <=> Hypoxanthine + Alpha-D-Ribose 1-phosphate  (cytosol)
   Genes: xapA [b2407] or deoD [b4384]

29. Purine-nucleoside phosphorylase (Guanosine), EC 2.4.2.1, 2.4.2.15
   Guanosine + Phosphate <=> Guanine + Alpha-D-Ribose 1-phosphate  (cytosol)
   Genes: xapA [b2407] or deoD [b4384]

30. Guanine deaminase, EC 3.5.4.3
   Guanine + H2O + H+ => Ammonium + Xanthine  (cytosol)
   Genes: guaD [b2883]

31. Xanthine dehydrogenase, EC 1.17.1.4
   H2O + NAD+ + Xanthine => H+ + NADH + Urate  (cytosol)
   Genes: xdhC [b2868] and xdhB [b2867] and xdhA [b2866]

32. Xanthine phosphoribosyltransferase, EC 2.4.2.22, 2.4.2.8
   5-Phospho-alpha-D-ribose 1-diphosphate + Xanthine => Diphosphate + Xanthosine 5'-phosphate  (cytosol)
   Genes: gpt [b0238]

33. 5'-nucleotidase (XMP), EC 3.1.3.5
   H2O + Xanthosine 5'-phosphate => Phosphate + Xanthosine  (cytosol)
   Genes: umpG [b2744]

34. Xanthosine hydrolase, EC 3.2.2.1
   H2O + Xanthosine => D-Ribose + Xanthine  (cytosol)
   Genes: rihC [b0030]

35. Guanine phosphoribosyltransferase, EC 2.4.2.22, 2.4.2.7, 2.4.2.8
   Guanine + 5-Phospho-alpha-D-ribose 1-diphosphate => GMP + Diphosphate  (cytosol)
   Genes: hpt [b0125] or gpt [b0238]

36. Guanylate kinase (GMP:ATP), EC 2.7.4.8
   ATP + GMP <=> ADP + GDP  (cytosol)
   Genes: gmk [b3648]

37. 5'-nucleotidase (GMP), EC 3.1.3.5
   GMP + H2O => Guanosine + Phosphate  (cytosol)
   Genes: umpG [b2744]

38. Guanosine kinase, EC 2.7.1.73
   ATP + Guanosine => ADP + GMP + H+  (cytosol)
   Genes: gsk [b0477]

39. Pyrimidine-nucleoside phosphorylase (uracil), EC 2.4.2.2, 2.4.2.3
   Phosphate + Uridine <=> Alpha-D-Ribose 1-phosphate + Uracil  (cytosol)
   Genes: udp [b3831]

40. Uracil phosphoribosyltransferase, EC 2.4.2.9
   5-Phospho-alpha-D-ribose 1-diphosphate + Uracil => Diphosphate + UMP  (cytosol)
   Genes: upp [b2498]

41. 5'-nucleotidase (UMP), EC 3.1.3.5
   H2O + UMP => Phosphate + Uridine  (cytosol)
   Genes: yjjG [b4374] or umpG [b2744]

42. Uridine kinase (GTP:Uridine), EC 2.7.1.48
   GTP + Uridine => GDP + H+ + UMP  (cytosol)
   Genes: udk [b2066]

43. UMP kinase, EC 2.7.4.14, 2.7.4.22, 2.7.4.4
   ATP + UMP <=> ADP + UDP  (cytosol)
   Genes: cmk [b0910] or pyrH [b0171]

44. Insosine kinase, EC 2.7.1.73
   ATP + Inosine => ADP + H+ + IMP  (cytosol)
   Genes: gsk [b0477]

45. Ap4A hydrolase, EC 3.6.1.41
   P1,P4-Bis(5'-adenosyl) tetraphosphate + H2O => 2 ADP + 2 H+  (cytosol)
   Genes: apaH [b0049]

46. Ap5A hydrolase, EC 3.6.1.61
   P1,P5-Bis(5'-adenosyl) pentaphosphate + H2O => ADP + ATP + 2 H+  (cytosol)
   Genes: apaH [b0049]

47. ATP amine hydrolysis (spontaneous), EC 3.5.4.17, 3.5.4.18
   ATP + H2O + H+ => ITP + Ammonium  (cytosol)
   Genes: none (spontaneous)

48. Adentylate kinase (ITP)
   AMP + ITP <=> ADP + IDP  (cytosol)
   Genes: adk [b0474]

49. Nucleoside-triphosphatase (ITP), EC 3.6.1, 3.6.1.5
   H2O + ITP => H+ + IDP + Phosphate  (cytosol)
   Genes: rsgA [b4161] or yjjX [b4394]

50. Nucleoside triphosphate pyrophosphorylase (itp), EC 3.6.1.-, 3.6.1.8, 3.6.1.9
   H2O + ITP => H+ + IMP + Diphosphate  (cytosol)
   Genes: rdgB [b2954]

51. CMP nucleosidase, EC 3.2.2.10
   CMP + H2O => Cytosine + Alpha-D-Ribose 5-phosphate  (cytosol)

52. Cytosine deaminase, EC 3.5.4.1
   Cytosine + H2O + H+ => Ammonium + Uracil  (cytosol)
   Genes: codA [b0337]

53. Cytidylate kinase (CMP), EC 2.7.4.14, 2.7.4.25
   ATP + CMP <=> ADP + CDP  (cytosol)
   Genes: cmk [b0910]

54. Nucleoside-diphosphate kinase (ATP:CDP), EC 2.7.4.6
   ATP + CDP <=> ADP + CTP  (cytosol)
   Genes: adk [b0474] or ndk [b2518]

55. Nucleoside-triphosphatase (CTP), EC 3.6.1.15, 3.6.1.5
   CTP + H2O => CDP + H+ + Phosphate  (cytosol)
   Genes: rsgA [b4161]

56. Ribonucleoside-diphosphate reductase (CDP), EC 1.17.4.1
   CDP + Reduced thioredoxin => DCDP + H2O + Oxidized thioredoxin  (cytosol)
   Genes: (trxA [b3781] and (nrdA [b2234] and nrdB [b2235])) or (trxC [b2582] and (nrdA [b2234] and nrdB [b2235]))

57. Cytidylate kinase (dCMP), EC 2.7.4.13, 2.7.4.14, 2.7.4.25
   ATP + DCMP <=> ADP + DCDP  (cytosol)
   Genes: cmk [b0910]

58. Nucleoside-diphosphate kinase (ATP:dCDP), EC 2.7.4.6
   ATP + DCDP <=> ADP + DCTP  (cytosol)
   Genes: ndk [b2518] or adk [b0474]

59. DCTP deaminase, EC 3.5.4.13
   DCTP + H2O + H+ => DUTP + Ammonium  (cytosol)
   Genes: dcd [b2065]

60. DUTP diphosphatase, EC 3.6.1.-, 3.6.1.23, 3.6.1.9
   DUTP + H2O => DUMP + H+ + Diphosphate  (cytosol)
   Genes: nudI [b2251] or dut [b3640]

61. 5'-nucleotidase (dUMP), EC 3.1.3.5, 3.1.3.89
   DUMP + H2O => Deoxyuridine + Phosphate  (cytosol)
   Genes: yjjG [b4374] or umpG [b2744] or yfbR [b2291]

62. Deoxyuridine kinase (ATP:Deoxyuridine), EC 2.7.1.145, 2.7.1.21
   ATP + Deoxyuridine => ADP + DUMP + H+  (cytosol)
   Genes: tdk [b1238]

63. Thymidylate synthase, EC 2.1.1.45
   DUMP + 5,10-Methylenetetrahydrofolate => 7,8-Dihydrofolate + DTMP  (cytosol)
   Genes: thyA [b2827]

64. DTMP kinase, EC 2.7.4.12, 2.7.4.13, 2.7.4.9
   ATP + DTMP <=> ADP + DTDP  (cytosol)
   Genes: tmk [b1098]

65. Nucleoside-diphosphate kinase (ATP:dTDP), EC 2.7.4.6
   ATP + DTDP <=> ADP + DTTP  (cytosol)
   Genes: ndk [b2518] or adk [b0474]

66. Nucleoside triphosphate pyrophosphorylase (dttp), EC 3.6.1.19, 3.6.1.9
   DTTP + H2O => DTMP + H+ + Diphosphate  (cytosol)
   Genes: nudI [b2251] or mazG [b2781]

67. 5'-nucleotidase (dTMP), EC 3.1.3.35, 3.1.3.5, 3.1.3.89
   DTMP + H2O => Phosphate + Thymidine  (cytosol)
   Genes: yjjG [b4374] or umpG [b2744] or yfbR [b2291]

68. Thymidine kinase (ATP:thymidine), EC 2.7.1.145, 2.7.1.21
   ATP + Thymidine => ADP + DTMP + H+  (cytosol)
   Genes: tdk [b1238]

69. Uridylate kinase (dUMP), EC 2.7.4.13, 2.7.4.4, 2.7.4.9
   ATP + DUMP <=> ADP + DUDP  (cytosol)
   Genes: pyrH [b0171]

70. Nucleoside-diphosphate kinase (ATP:dUDP), EC 2.7.4.6
   ATP + DUDP <=> ADP + DUTP  (cytosol)
   Genes: ndk [b2518] or adk [b0474]

71. Nucleoside triphosphate pyrophosphorylase (dctp), EC 3.6.1.12, 3.6.1.65, 3.6.1.9
   DCTP + H2O => DCMP + H+ + Diphosphate  (cytosol)
   Genes: nudI [b2251] or mazG [b2781] or nudG [b1759]

72. 5'-nucleotidase (dCMP), EC 3.1.3.5, 3.1.3.89
   DCMP + H2O => Deoxycytidine + Phosphate  (cytosol)
   Genes: umpG [b2744] or yfbR [b2291]

73. Deoxycytidine deaminase, EC 3.5.4.5
   Deoxycytidine + H2O + H+ => Deoxyuridine + Ammonium  (cytosol)
   Genes: cdd [b2143]

74. Ribonucleoside-diphosphate reductase (CDP) (glutaredoxin)
   CDP + Glutaredoxin (reduced) => DCDP + Glutaredoxin (oxidized) + H2O  (cytosol)
   Genes: (grxB [b1064] and (nrdE [b2675] and nrdF [b2676])) or ((nrdE [b2675] and nrdF [b2676]) and grxA [b0849]) or (grxD [b1654] and (nrdE [b2675] and nrdF [b2676])) or (grxC [b3610] and (nrdE [b2675] and nrdF [b2676]))

75. Nucleoside triphosphate pyrophosphorylase (ctp), EC 3.6.1.65, 3.6.1.8, 3.6.1.9
   CTP + H2O => CMP + H+ + Diphosphate  (cytosol)
   Genes: nudG [b1759] or mazG [b2781]

76. Ribonucleoside-triphosphate reductase (CTP) (flavodoxin)
   CTP + Flavodoxin (reduced) - obsolete => DCTP + Flavodoxin (oxidized) - obsolete + H2O  (cytosol)
   Genes: (fpr [b3924] and fldA [b0684] and nrdG [b4237] and nrdD [b4238]) or (fldA [b0684] and nrdD [b4238]) or (fldB [b2895] and nrdD [b4238]) or (fpr [b3924] and nrdG [b4237] and nrdD [b4238] and fldB [b2895])

77. Gp4G hydrolase
   P1,P4-Bis(5'-guanosyl) tetraphosphate + H2O => 2 GDP + 2 H+  (cytosol)
   Genes: apaH [b0049]

78. GTP amine hydrolysis (spontaneous)
   GTP + H2O + H+ => Ammonium + XTP  (cytosol)
   Genes: none (spontaneous)

79. Nucleoside-triphosphatase (XTP), EC 3.6.1
   H2O + XTP => H+ + Phosphate + XDP  (cytosol)
   Genes: yjjX [b4394]

80. Nucleoside triphosphate pyrophosphorylase (xtp), EC 3.6.1.-, 3.6.1.66
   H2O + XTP => H+ + Diphosphate + Xanthosine 5'-phosphate  (cytosol)
   Genes: rdgB [b2954]

81. Nucleoside-diphosphate kinase (ATP:GDP), EC 2.7.4.6
   ATP + GDP <=> ADP + GTP  (cytosol)
   Genes: ndk [b2518] or adk [b0474]

82. Nucleoside-diphosphate kinase (ATP:UDP), EC 2.7.4.6
   ATP + UDP <=> ADP + UTP  (cytosol)
   Genes: ndk [b2518] or adk [b0474]

83. Nucleoside triphosphate pyrophosphorylase (utp), EC 3.6.1.8, 3.6.1.9
   H2O + UTP => H+ + Diphosphate + UMP  (cytosol)
   Genes: mazG [b2781]

84. Ribonucleoside-triphosphate reductase (UTP) (flavodoxin)
   Flavodoxin (reduced) - obsolete + UTP => DUTP + Flavodoxin (oxidized) - obsolete + H2O  (cytosol)
   Genes: (nrdD [b4238] and fldB [b2895]) or (fldA [b0684] and nrdD [b4238]) or (fpr [b3924] and fldA [b0684] and nrdG [b4237] and nrdD [b4238]) or (fpr [b3924] and nrdG [b4237] and nrdD [b4238] and fldB [b2895])

85. Nicotinate-nucleotide adenylyltransferase, EC 2.7.7.1, 2.7.7.18
   ATP + H+ + Nicotinate D-ribonucleotide <=> Deamino-NAD+ + Diphosphate  (cytosol)
   Genes: nadD [b0639]

86. 5'-nucleotidase (XMP), EC 3.1.3.5
   H2O + Xanthosine 5'-phosphate => Phosphate + Xanthosine  (periplasm)
   Genes: aphA [b4055] or ushA [b0480]

87. 5'-nucleotidase (IMP), EC 3.1.3.5, 3.1.3.99
   H2O + IMP => Inosine + Phosphate  (periplasm)
   Genes: ushA [b0480] or aphA [b4055]

88. 5'-nucleotidase (dIMP) (periplasm)
   DIMP + H2O => Deoxyinosine + Phosphate  (periplasm)
   Genes: aphA [b4055] or ushA [b0480]

89. 5'-nucleotidase (dUMP), EC 3.1.3.5, 3.1.3.89
   DUMP + H2O => Deoxyuridine + Phosphate  (periplasm)
   Genes: aphA [b4055] or ushA [b0480]

90. 5'-nucleotidase (UMP), EC 3.1.3.5
   H2O + UMP => Phosphate + Uridine  (periplasm)
   Genes: ushA [b0480] or aphA [b4055]

91. 5'-nucleotidase (dCMP), EC 3.1.3.5, 3.1.3.89
   DCMP + H2O => Deoxycytidine + Phosphate  (periplasm)
   Genes: aphA [b4055] or ushA [b0480]

92. 5'-nucleotidase (CMP), EC 3.1.3.5, 3.1.3.91
   CMP + H2O => Cytidine + Phosphate  (cytosol)
   Genes: umpG [b2744]

93. Cytidine deaminase, EC 3.5.4.5
   Cytidine + H2O + H+ => Ammonium + Uridine  (cytosol)
   Genes: cdd [b2143]

94. Cytidine kinase (GTP), EC 2.7.1.213, 2.7.1.48
   Cytidine + GTP => CMP + GDP + H+  (cytosol)
   Genes: udk [b2066]

95. 5'-nucleotidase (CMP), EC 3.1.3.5, 3.1.3.91
   CMP + H2O => Cytidine + Phosphate  (periplasm)
   Genes: ushA [b0480] or aphA [b4055]

96. 5'-nucleotidase (dTMP), EC 3.1.3.35, 3.1.3.5, 3.1.3.89
   DTMP + H2O => Phosphate + Thymidine  (periplasm)
   Genes: aphA [b4055] or ushA [b0480]

97. 5'-nucleotidase (dAMP), EC 3.1.3.5, 3.1.3.89
   DAMP + H2O => Deoxyadenosine + Phosphate  (periplasm)
   Genes: ushA [b0480] or aphA [b4055]

98. 5'-nucleotidase (AMP), EC 3.1.3.5
   AMP + H2O => Adenosine + Phosphate  (cytosol)
   Genes: umpG [b2744]

99. Adenosine deaminase, EC 3.5.4.4
   Adenosine + H2O + H+ => Inosine + Ammonium  (cytosol)
   Genes: add [b1623]

100. Adenosine kinase, EC 2.7.1.20, 2.7.1.74
   Adenosine + ATP => ADP + AMP + H+  (cytosol)
   Genes: adk [b0474]

101. 5'-nucleotidase (AMP), EC 3.1.3.5
   AMP + H2O => Adenosine + Phosphate  (periplasm)
   Genes: aphA [b4055] or ushA [b0480]

102. 5'-nucleotidase (dGMP), EC 3.1.3.5, 3.1.3.89
   DGMP + H2O => Deoxyguanosine + Phosphate  (periplasm)
   Genes: aphA [b4055] or ushA [b0480]

103. 5'-nucleotidase (GMP), EC 3.1.3.5
   GMP + H2O => Guanosine + Phosphate  (periplasm)
   Genes: ushA [b0480] or aphA [b4055]

104. Nucleoside-triphosphatase (GTP), EC 3.6.1.15, 3.6.1.5, 3.6.5.1
   GTP + H2O => GDP + H+ + Phosphate  (cytosol)
   Genes: rsgA [b4161]

105. Nucleoside-triphosphatase (GTP) (periplasm), EC 3.6.1.15, 3.6.1.5, 3.6.5.1
   GTP + H2O => GDP + H+ + Phosphate  (periplasm)
   Genes: appA [b0980]

106. Nucleoside triphosphate pyrophosphorylase (gtp), EC 3.6.1.-, 3.6.1.8, 3.6.1.9
   GTP + H2O => GMP + H+ + Diphosphate  (cytosol)
   Genes: mutT [b0099] or mazG [b2781]

107. Nucleoside triphosphate pyrophosphorylase (atp), EC 3.6.1.8, 3.6.1.9
   ATP + H2O => AMP + H+ + Diphosphate  (cytosol)
   Genes: mazG [b2781]

108. Nucleoside triphosphate tripolyhydrolase
   GTP + H2O => Guanosine + Inorganic triphosphate  (cytosol)
   Genes: dgt [b0160]

109. Ribonucleoside-diphosphate reductase (ADP), EC 1.17.4.1
   ADP + Reduced thioredoxin => DADP + H2O + Oxidized thioredoxin  (cytosol)
   Genes: (trxC [b2582] and (nrdA [b2234] and nrdB [b2235])) or (trxA [b3781] and (nrdA [b2234] and nrdB [b2235]))

110. Deoxyadenylate kinase, EC 2.7.4.11, 2.7.4.13, 2.7.4.3
   ATP + DAMP <=> ADP + DADP  (cytosol)
   Genes: adk [b0474]

111. Nucleoside-diphosphate kinase (ATP:dADP), EC 2.7.4.6
   ATP + DADP <=> ADP + DATP  (cytosol)
   Genes: ndk [b2518] or adk [b0474]

112. DATP amine hydrolysis (spontaneous)
   DATP + H2O + H+ => DITP + Ammonium  (cytosol)
   Genes: none (spontaneous)

113. Nucleoside-triphosphatase (dITP)
   DITP + H2O => DIDP + H+ + Phosphate  (cytosol)
   Genes: yjjX [b4394]

114. Nucleoside triphosphate pyrophosphorylase (ditp), EC 3.6.1.-, 3.6.1.66
   DITP + H2O => DIMP + H+ + Diphosphate  (cytosol)
   Genes: rdgB [b2954]

115. 5'-nucleotidase (dIMP)
   DIMP + H2O => Deoxyinosine + Phosphate  (cytosol)
   Genes: yfbR [b2291] or umpG [b2744]

116. Nucleoside triphosphate pyrophosphorylase (datp), EC 3.6.1.19, 3.6.1.9
   DATP + H2O => DAMP + H+ + Diphosphate  (cytosol)
   Genes: nudB [b1865] or mazG [b2781]

117. 5'-nucleotidase (dAMP), EC 3.1.3.5, 3.1.3.89
   DAMP + H2O => Deoxyadenosine + Phosphate  (cytosol)
   Genes: yfbR [b2291] or umpG [b2744]

118. Deoxyadenosine deaminase, EC 3.5.4.4
   Deoxyadenosine + H2O + H+ => Deoxyinosine + Ammonium  (cytosol)
   Genes: add [b1623]

119. Ribonucleoside-diphosphate reductase (ADP) (glutaredoxin)
   ADP + Glutaredoxin (reduced) => DADP + Glutaredoxin (oxidized) + H2O  (cytosol)
   Genes: ((nrdE [b2675] and nrdF [b2676]) and grxA [b0849]) or (grxB [b1064] and (nrdE [b2675] and nrdF [b2676])) or (grxD [b1654] and (nrdE [b2675] and nrdF [b2676])) or (grxC [b3610] and (nrdE [b2675] and nrdF [b2676]))

120. Ribonucleoside-diphosphate reductase (GDP), EC 1.17.4.1
   GDP + Reduced thioredoxin => DGDP + H2O + Oxidized thioredoxin  (cytosol)
   Genes: (trxA [b3781] and (nrdA [b2234] and nrdB [b2235])) or (trxC [b2582] and (nrdA [b2234] and nrdB [b2235]))

121. Deoxyguanylate kinase (dGMP:ATP), EC 2.7.4.12, 2.7.4.13, 2.7.4.8
   ATP + DGMP <=> ADP + DGDP  (cytosol)
   Genes: gmk [b3648]

122. Nucleoside-diphosphate kinase (ATP:dGDP), EC 2.7.4.6
   ATP + DGDP <=> ADP + DGTP  (cytosol)
   Genes: ndk [b2518] or adk [b0474]

123. Nucleoside triphosphate pyrophosphorylase (dgtp), EC 3.6.1.-, 3.6.1.19, 3.6.1.9
   DGTP + H2O => DGMP + H+ + Diphosphate  (cytosol)
   Genes: mutT [b0099] or mazG [b2781]

124. 5'-nucleotidase (dGMP), EC 3.1.3.5, 3.1.3.89
   DGMP + H2O => Deoxyguanosine + Phosphate  (cytosol)
   Genes: yfbR [b2291] or umpG [b2744]

125. Nucleoside triphosphate tripolyhydrolase, EC 3.1.5.1
   DGTP + H2O => Deoxyguanosine + Inorganic triphosphate  (cytosol)
   Genes: dgt [b0160]

126. Ribonucleoside-diphosphate reductase (GDP) (glutaredoxin)
   GDP + Glutaredoxin (reduced) => DGDP + Glutaredoxin (oxidized) + H2O  (cytosol)
   Genes: (grxD [b1654] and (nrdE [b2675] and nrdF [b2676])) or ((nrdE [b2675] and nrdF [b2676]) and grxA [b0849]) or (grxB [b1064] and (nrdE [b2675] and nrdF [b2676])) or (grxC [b3610] and (nrdE [b2675] and nrdF [b2676]))

127. Ribonucleoside-diphosphate reductase (UDP), EC 1.17.4.1
   Reduced thioredoxin + UDP => DUDP + H2O + Oxidized thioredoxin  (cytosol)
   Genes: (trxA [b3781] and (nrdA [b2234] and nrdB [b2235])) or (trxC [b2582] and (nrdA [b2234] and nrdB [b2235]))

128. Ribonucleoside-diphosphate reductase (UDP) (glutaredoxin)
   Glutaredoxin (reduced) + UDP => DUDP + Glutaredoxin (oxidized) + H2O  (cytosol)
   Genes: (grxD [b1654] and (nrdE [b2675] and nrdF [b2676])) or ((nrdE [b2675] and nrdF [b2676]) and grxA [b0849]) or (grxC [b3610] and (nrdE [b2675] and nrdF [b2676])) or (grxB [b1064] and (nrdE [b2675] and nrdF [b2676]))

129. Ribonucleoside-triphosphate reductase (ATP) (flavodoxin)
   ATP + Flavodoxin (reduced) - obsolete => DATP + Flavodoxin (oxidized) - obsolete + H2O  (cytosol)
   Genes: (nrdD [b4238] and fldB [b2895]) or (fldA [b0684] and nrdD [b4238]) or (fpr [b3924] and nrdG [b4237] and nrdD [b4238] and fldB [b2895]) or (fpr [b3924] and fldA [b0684] and nrdG [b4237] and nrdD [b4238])

130. Ribonucleoside-triphosphate reductase (GTP) (flavodoxin)
   Flavodoxin (reduced) - obsolete + GTP => DGTP + Flavodoxin (oxidized) - obsolete + H2O  (cytosol)
   Genes: (fpr [b3924] and nrdG [b4237] and nrdD [b4238] and fldB [b2895]) or (fpr [b3924] and fldA [b0684] and nrdG [b4237] and nrdD [b4238]) or (nrdD [b4238] and fldB [b2895]) or (fldA [b0684] and nrdD [b4238])

Genes: cpdB, add, adeD, adk, cyaA, nudE, apt, amn, apaH, codA, cdd, udk, cmk, dcd, gmk, tmk, tdk, deoA, deoD, nudI, dut, gsk, guaD, hpt, gpt, xdhC, xdhB, xdhA, rihC, ndk, nadD, yjjG, umpG, yfbR, aphA, ushA, rsgA, yjjX, appA, mutT, mazG, rdgB, nudG, nudB, dgt, dosP, xapA, udp, trxC, nrdA, nrdB, trxA, nrdE, nrdF, grxA, grxB, grxD, grxC, nrdD, fldB, fldA, fpr, nrdG, thyA, pyrH, upp

Subsystem: Nucleotide Salvage Pathway